# Biosynthesis of secondary metabolites - Pendulispora albinea (part 1 of 2)
KEGG pathway palj01110
Organism: Pendulispora albinea (Prokaryotes > Bacteria > Myxococcota > Pendulispora)
Projected from a reference pathway through KEGG orthologs, so not all of it need apply to this organism.
Only part of this genome's gene assignments is listed here.
Class: Pathway map

Glyoxylate cycle (module M00012, complete in this genome):
Step 1: Acetyl-CoA + Oxaloacetate <=> Citrate. Citrate + CoA <=> Acetyl-CoA + H2O + Oxaloacetate (R00351, EC 2.3.3.1, 2.3.3.5). Catalysed by citrate synthase: LZC94_07505; 2-methylcitrate synthase: prpC (LZC94_41275).
Step 2: Citrate <=> cis-Aconitate. Citrate <=> cis-Aconitate + H2O (R01325, EC 4.2.1.3). Catalysed by aconitate hydratase A / 2-methylisocitrate dehydratase: acnA (LZC94_04430).
Step 3: cis-Aconitate <=> Isocitrate. Isocitrate <=> cis-Aconitate + H2O (R01900, EC 4.2.1.3). Catalysed by aconitate hydratase A / 2-methylisocitrate dehydratase: acnA.
Step 4: Isocitrate <=> Glyoxylate. Isocitrate <=> Succinate + Glyoxylate (R00479, EC 4.1.3.1). Catalysed by isocitrate/methylisocitrate lyase: aceA (LZC94_25170).
Step 5: Acetyl-CoA + Glyoxylate <=> (S)-Malate. (S)-Malate + CoA <=> Acetyl-CoA + H2O + Glyoxylate (R00472, EC 2.3.3.9). Catalysed by malate synthase: aceB (LZC94_25175).
Step 6: (S)-Malate <=> Oxaloacetate. (S)-Malate + NAD+ <=> Oxaloacetate + NADH + H+ (R00342, EC 1.1.1.37). Catalysed by malate dehydrogenase: mdh (LZC94_08395).

C5 isoprenoid biosynthesis, mevalonate pathway (module M00095, complete in this genome):
Step 1: Acetyl-CoA <=> Acetoacetyl-CoA. Reaction R00238.
Step 2: Acetoacetyl-CoA + Acetyl-CoA <=> (S)-3-Hydroxy-3-methylglutaryl-CoA. Reaction R01978.
Step 3: (S)-3-Hydroxy-3-methylglutaryl-CoA <=> (R)-Mevalonate. Reaction R02082.
Step 4: (R)-Mevalonate <=> (R)-5-Phosphomevalonate. ATP + (R)-Mevalonate <=> ADP + (R)-5-Phosphomevalonate (R02245, EC 2.7.1.36). Catalysed by mevalonate kinase: mvk (LZC94_12450), mvk (LZC94_19940), mvk (LZC94_22165).
Step 5: (R)-5-Phosphomevalonate <=> (R)-5-Diphosphomevalonate. ATP + (R)-5-Phosphomevalonate <=> ADP + (R)-5-Diphosphomevalonate (R03245, EC 2.7.4.2). Catalysed by phosphomevalonate kinase: LZC94_22155.
Step 6: (R)-5-Diphosphomevalonate <=> Isopentenyl diphosphate. ATP + (R)-5-Diphosphomevalonate <=> ADP + Orthophosphate + Isopentenyl diphosphate + CO2 (R01121, EC 4.1.1.33). Catalysed by diphosphomevalonate decarboxylase: mvaD (LZC94_19955), mvaD (LZC94_22160).
Step 7: Isopentenyl diphosphate <=> Dimethylallyl diphosphate (R01123, EC 5.3.3.2). Catalysed by isopentenyl-diphosphate Delta-isomerase: fni (LZC94_19945), fni (LZC94_22175).

Leucine biosynthesis, 2-oxoisovalerate => 2-oxoisocaproate (module M00432, complete in this genome):
Step 1: 3-Methyl-2-oxobutanoic acid + Acetyl-CoA <=> alpha-Isopropylmalate. alpha-Isopropylmalate + CoA <=> Acetyl-CoA + 3-Methyl-2-oxobutanoic acid + H2O (R01213, EC 2.3.3.13). Catalysed by 2-isopropylmalate synthase: LZC94_07330.
Step 2: alpha-Isopropylmalate <=> (2R,3S)-3-Isopropylmalate. alpha-Isopropylmalate <=> 2-Isopropylmaleate + H2O (R03968, EC 4.2.1.33). Catalysed by 3-isopropylmalate/(R)-2-methylmalate dehydratase large subunit: leuC (LZC94_07345), leuC (LZC94_16510); 3-isopropylmalate/(R)-2-methylmalate dehydratase small subunit: leuD (LZC94_07350), leuD (LZC94_16515). Then: (2R,3S)-3-Isopropylmalate <=> 2-Isopropylmaleate + H2O (R04001, EC 4.2.1.33). Catalysed by 3-isopropylmalate/(R)-2-methylmalate dehydratase large subunit: leuC; 3-isopropylmalate/(R)-2-methylmalate dehydratase small subunit: leuD.
Step 3: (2R,3S)-3-Isopropylmalate => 4-Methyl-2-oxopentanoate. (2R,3S)-3-Isopropylmalate + NAD+ <=> (2S)-2-Isopropyl-3-oxosuccinate + NADH + H+ (R04426, EC 1.1.1.85). Catalysed by 3-isopropylmalate dehydrogenase: leuB (LZC94_07380), LZC94_39235. Then: 4-Methyl-2-oxopentanoate + CO2 <=> (2S)-2-Isopropyl-3-oxosuccinate (R01652). Non-enzymatic.

C10-C20 isoprenoid biosynthesis, bacteria (module M00364, complete in this genome):
Step 1: Dimethylallyl diphosphate + Isopentenyl diphosphate <=> Geranyl diphosphate. Dimethylallyl diphosphate + Isopentenyl diphosphate <=> Diphosphate + Geranyl diphosphate (R01658, EC 2.5.1.1). Catalysed by geranylgeranyl diphosphate synthase, type I: LZC94_20485.
Step 2: Geranyl diphosphate + Isopentenyl diphosphate <=> trans,trans-Farnesyl diphosphate. Geranyl diphosphate + Isopentenyl diphosphate <=> Diphosphate + trans,trans-Farnesyl diphosphate (R02003, EC 2.5.1.10). Catalysed by geranylgeranyl diphosphate synthase, type I: LZC94_20485.
Step 3: trans,trans-Farnesyl diphosphate + Isopentenyl diphosphate <=> Geranylgeranyl diphosphate. trans,trans-Farnesyl diphosphate + Isopentenyl diphosphate <=> Diphosphate + Geranylgeranyl diphosphate (R02061, EC 2.5.1.29). Catalysed by geranylgeranyl diphosphate synthase, type I: LZC94_20485.

Cysteine biosynthesis, serine => cysteine (module M00021, complete in this genome):
Step 1: L-Serine <=> O-Acetyl-L-serine. L-Serine + Acetyl-CoA <=> O-Acetyl-L-serine + CoA (R00586, EC 2.3.1.30). Catalysed by serine O-acetyltransferase: cysE (LZC94_38330).
Step 2: O-Acetyl-L-serine + Hydrogen sulfide <=> L-Cysteine. O-Acetyl-L-serine + Hydrogen sulfide <=> L-Cysteine + Acetate (R00897, EC 2.5.1.47). Catalysed by cysteine synthase: LZC94_48345.

Heme biosynthesis, plants and bacteria, glutamate => heme (module M00121, partly present):
Step 1: L-Glutamate <=> L-Glutamyl-tRNA(Glu). tRNA(Glu) + L-Glutamate + ATP <=> L-Glutamyl-tRNA(Glu) + Diphosphate + AMP (R05578, EC 6.1.1.17). Catalysed by glutamyl-tRNA synthetase: gltX (LZC94_03635), gluQRS (LZC94_41855).
Step 2: L-Glutamyl-tRNA(Glu) <=> (S)-4-Amino-5-oxopentanoate. L-Glutamyl-tRNA(Glu) + NADPH + H+ <=> (S)-4-Amino-5-oxopentanoate + tRNA(Glu) + NADP+ (R04109, EC 1.2.1.70). Catalysed by glutamyl-tRNA reductase: hemA (LZC94_04630).
Step 3: (S)-4-Amino-5-oxopentanoate <=> 5-Aminolevulinate. Reaction R02272.
Step 4: 5-Aminolevulinate <=> Porphobilinogen. 2 5-Aminolevulinate <=> Porphobilinogen + 2 H2O (R00036, EC 4.2.1.24). Catalysed by porphobilinogen synthase: hemB (LZC94_09895).
Step 5: Porphobilinogen <=> Hydroxymethylbilane. 4 Porphobilinogen + H2O <=> Hydroxymethylbilane + 4 Ammonia (R00084, EC 2.5.1.61). Catalysed by hydroxymethylbilane synthase: hemC (LZC94_04635).
Step 6: Hydroxymethylbilane <=> Uroporphyrinogen III. Hydroxymethylbilane <=> Uroporphyrinogen III + H2O (R03165, EC 4.2.1.75). Catalysed by uroporphyrinogen III methyltransferase / synthase: LZC94_09900.
Step 7: Uroporphyrinogen III <=> Coproporphyrinogen III. Uroporphyrinogen III <=> Coproporphyrinogen III + 4 CO2 (R03197, EC 4.1.1.37). Catalysed by uroporphyrinogen decarboxylase: hemE (LZC94_08830).
Step 8: Coproporphyrinogen III <=> Protoporphyrinogen IX. Reaction R03220 or R06895.
Step 9: Protoporphyrinogen IX <=> Protoporphyrin. Protoporphyrinogen IX + 3 Oxygen <=> Protoporphyrin + 3 Hydrogen peroxide (R03222, EC 1.3.3.4). Catalysed by protoporphyrinogen/coproporphyrinogen III oxidase: hemG (LZC94_08840).
Step 10: Protoporphyrin <=> Heme. Protoporphyrin + Fe2+ <=> Heme + 2 H+ (R00310, EC 4.98.1.1). Catalysed by protoporphyrin/coproporphyrin ferrochelatase: hemH (LZC94_08835).

Siroheme biosynthesis, glutamyl-tRNA => siroheme (module M00846, partly present):
Step 1: L-Glutamyl-tRNA(Glu) <=> (S)-4-Amino-5-oxopentanoate. Reaction R04109 (hemA), as in step 2 of module M00121.
Step 2: (S)-4-Amino-5-oxopentanoate <=> 5-Aminolevulinate. Reaction R02272.
Step 3: 5-Aminolevulinate <=> Porphobilinogen. Reaction R00036 (hemB), as in step 4 of module M00121.
Step 4: Porphobilinogen <=> Hydroxymethylbilane. Reaction R00084 (hemC), as in step 5 of module M00121.
Step 5: Hydroxymethylbilane <=> Uroporphyrinogen III. Reaction R03165 (LZC94_09900), as in step 6 of module M00121.
Step 6: Uroporphyrinogen III <=> Precorrin 2. 2 S-Adenosyl-L-methionine + Uroporphyrinogen III <=> 2 S-Adenosyl-L-homocysteine + Precorrin 2 (R03194, EC 2.1.1.107). Catalysed by uroporphyrin-III C-methyltransferase / precorrin-2 dehydrogenase / sirohydrochlorin ferrochelatase: cobA (LZC94_33375); uroporphyrinogen III methyltransferase / synthase: LZC94_09900.
Step 7: Precorrin 2 <=> Sirohydrochlorin. Precorrin 2 + NAD+ <=> Sirohydrochlorin + NADH + H+ (R03947, EC 1.3.1.76). Catalysed by uroporphyrin-III C-methyltransferase / precorrin-2 dehydrogenase / sirohydrochlorin ferrochelatase: cobA.
Step 8: Sirohydrochlorin <=> Siroheme. Siroheme + 2 H+ <=> Fe2+ + Sirohydrochlorin (R02864, EC 4.99.1.4). Catalysed by uroporphyrin-III C-methyltransferase / precorrin-2 dehydrogenase / sirohydrochlorin ferrochelatase: cobA.

Histidine biosynthesis, PRPP => histidine (module M00026, partly present):
Step 1: 5-Phospho-alpha-D-ribose 1-diphosphate <=> 1-(5-Phospho-D-ribosyl)-ATP. 1-(5-Phospho-D-ribosyl)-ATP + Diphosphate <=> ATP + 5-Phospho-alpha-D-ribose 1-diphosphate (R01071, EC 2.4.2.17). Catalysed by ATP phosphoribosyltransferase: hisG (LZC94_11560).
Step 2: 1-(5-Phospho-D-ribosyl)-ATP <=> Phosphoribosyl-AMP. 1-(5-Phospho-D-ribosyl)-ATP + H2O <=> Phosphoribosyl-AMP + Diphosphate (R04035, EC 3.6.1.31). Catalysed by phosphoribosyl-AMP cyclohydrolase / phosphoribosyl-ATP pyrophosphohydrolase: hisIE (LZC94_11595).
Step 3: Phosphoribosyl-AMP <=> 5-(5-Phospho-D-ribosylaminoformimino)-1-(5-phosphoribosyl)-imidazole-4-carboxamide. Phosphoribosyl-AMP + H2O <=> 5-(5-Phospho-D-ribosylaminoformimino)-1-(5-phosphoribosyl)-imidazole-4-carboxamide (R04037, EC 3.5.4.19). Catalysed by phosphoribosyl-AMP cyclohydrolase / phosphoribosyl-ATP pyrophosphohydrolase: hisIE.
Step 4: 5-(5-Phospho-D-ribosylaminoformimino)-1-(5-phosphoribosyl)-imidazole-4-carboxamide <=> N-(5'-Phospho-D-1'-ribulosylformimino)-5-amino-1-(5''-phospho-D-ribosyl)-4-imidazolecarboxamide. Reaction R04640.
Step 5: N-(5'-Phospho-D-1'-ribulosylformimino)-5-amino-1-(5''-phospho-D-ribosyl)-4-imidazolecarboxamide <=> D-erythro-1-(Imidazol-4-yl)glycerol 3-phosphate. N-(5'-Phospho-D-1'-ribulosylformimino)-5-amino-1-(5''-phospho-D-ribosyl)-4-imidazolecarboxamide + L-Glutamine <=> D-erythro-1-(Imidazol-4-yl)glycerol 3-phosphate + 1-(5'-Phosphoribosyl)-5-amino-4-imidazolecarboxamide + L-Glutamate (R04558, EC 4.3.2.10). Catalysed by imidazole glycerol-phosphate synthase subunit HisF: hisF (LZC94_11590); imidazole glycerol-phosphate synthase subunit HisH: hisH (LZC94_11575).
Step 6: D-erythro-1-(Imidazol-4-yl)glycerol 3-phosphate <=> 3-(Imidazol-4-yl)-2-oxopropyl phosphate. Reaction R03457.
Step 7: 3-(Imidazol-4-yl)-2-oxopropyl phosphate <=> L-Histidinol phosphate. Reaction R03243.
Step 8: L-Histidinol phosphate <=> L-Histidinol. Reaction R03013.
Step 9: L-Histidinol <=> L-Histidinal. L-Histidinol + NAD+ <=> L-Histidinal + NADH + H+ (R03012, EC 1.1.1.23). Catalysed by histidinol dehydrogenase: hisD (LZC94_11565).
Step 10: L-Histidinal <=> L-Histidine. L-Histidinal + H2O + NAD+ <=> L-Histidine + NADH + H+ (R01163, EC 1.1.1.23). Catalysed by histidinol dehydrogenase: hisD.

Lysine biosynthesis, DAP aminotransferase pathway, aspartate => lysine (module M00527, partly present):
Step 1: L-Aspartate <=> 4-Phospho-L-aspartate. ATP + L-Aspartate <=> ADP + 4-Phospho-L-aspartate (R00480, EC 2.7.2.4). Catalysed by aspartate kinase: LZC94_04370.
Step 2: 4-Phospho-L-aspartate <=> L-Aspartate 4-semialdehyde. Reaction R02291.
Step 3: L-Aspartate 4-semialdehyde <=> (2S,4S)-4-Hydroxy-2,3,4,5-tetrahydrodipicolinate. Reaction R10147.
Step 4: (2S,4S)-4-Hydroxy-2,3,4,5-tetrahydrodipicolinate <=> 2,3,4,5-Tetrahydrodipicolinate. 2,3,4,5-Tetrahydrodipicolinate + NAD+ + H2O <=> (2S,4S)-4-Hydroxy-2,3,4,5-tetrahydrodipicolinate + NADH + H+ (R04198, EC 1.17.1.8). Catalysed by 4-hydroxy-tetrahydrodipicolinate reductase: dapB (LZC94_38275), dapB (LZC94_47815). Alternatively: 2,3,4,5-Tetrahydrodipicolinate + NADP+ + H2O <=> (2S,4S)-4-Hydroxy-2,3,4,5-tetrahydrodipicolinate + NADPH + H+ (R04199, EC 1.17.1.8). Catalysed by 4-hydroxy-tetrahydrodipicolinate reductase: dapB.
Step 5: 2,3,4,5-Tetrahydrodipicolinate <=> LL-2,6-Diaminoheptanedioate. Reaction R07613.
Step 6: LL-2,6-Diaminoheptanedioate <=> meso-2,6-Diaminoheptanedioate (R02735, EC 5.1.1.7). Catalysed by diaminopimelate epimerase: dapF (LZC94_43355).
Step 7: meso-2,6-Diaminoheptanedioate <=> L-Lysine. meso-2,6-Diaminoheptanedioate <=> L-Lysine + CO2 (R00451, EC 4.1.1.20). Catalysed by diaminopimelate decarboxylase: lysA (LZC94_34690).

Shikimate pathway, phosphoenolpyruvate + erythrose-4P => chorismate (module M00022, partly present):
Step 1: Phosphoenolpyruvate + D-Erythrose 4-phosphate <=> 2-Dehydro-3-deoxy-D-arabino-heptonate 7-phosphate. Reaction R01826.
Step 2: 2-Dehydro-3-deoxy-D-arabino-heptonate 7-phosphate <=> 3-Dehydroquinate. 2-Dehydro-3-deoxy-D-arabino-heptonate 7-phosphate <=> 3-Dehydroquinate + Orthophosphate (R03083, EC 4.2.3.4). Catalysed by shikimate kinase / 3-dehydroquinate synthase: aroB (LZC94_43365).
Step 3: 3-Dehydroquinate <=> 3-Dehydroshikimate. Reaction R03084.
Step 4: 3-Dehydroshikimate <=> Shikimate. Reaction R02413.
Step 5: Shikimate <=> Shikimate 3-phosphate. ATP + Shikimate <=> ADP + Shikimate 3-phosphate (R02412, EC 2.7.1.71). Catalysed by shikimate kinase / 3-dehydroquinate synthase: aroB.
Step 6: Shikimate 3-phosphate <=> 5-O-(1-Carboxyvinyl)-3-phosphoshikimate. Phosphoenolpyruvate + Shikimate 3-phosphate <=> Orthophosphate + 5-O-(1-Carboxyvinyl)-3-phosphoshikimate (R03460, EC 2.5.1.19). Catalysed by 3-phosphoshikimate 1-carboxyvinyltransferase: aroA (LZC94_17670).
Step 7: 5-O-(1-Carboxyvinyl)-3-phosphoshikimate <=> Chorismate. 5-O-(1-Carboxyvinyl)-3-phosphoshikimate <=> Chorismate + Orthophosphate (R01714, EC 4.2.3.5). Catalysed by chorismate synthase: aroC (LZC94_10810).

Trehalose biosynthesis, D-glucose-1P => trehalose (module M00565, partly present):
Step 1: D-Glucose 1-phosphate <=> ADP-glucose. ATP + D-Glucose 1-phosphate <=> Diphosphate + ADP-glucose (R00948, EC 2.7.7.27). Catalysed by glucose-1-phosphate adenylyltransferase: glgC (LZC94_38200).
Step 2: ADP-glucose <=> Amylose. Reaction R02421.
Step 3: Amylose <=> Starch (R02110, EC 2.4.1.18). Catalysed by 1,4-alpha-glucan branching enzyme: glgB (LZC94_44190).
Step 4: Starch <=> Maltodextrin. Starch + n H2O <=> (n+1) Maltodextrin (R11261, EC 3.2.1.68). Catalysed by isoamylase: glgX (LZC94_09295).
Step 5: Maltodextrin <=> 1-alpha-D-[(1->4)-alpha-D-Glucosyl](n-1)-alpha-D-glucopyranoside. Reaction R01824.
Step 6: 1-alpha-D-[(1->4)-alpha-D-Glucosyl](n-1)-alpha-D-glucopyranoside <=> alpha,alpha-Trehalose. 1-alpha-D-[(1->4)-alpha-D-Glucosyl](n-1)-alpha-D-glucopyranoside + H2O <=> alpha,alpha-Trehalose + Maltodextrin (R11256, EC 3.2.1.141). Catalysed by maltooligosyltrehalose trehalohydrolase: treZ (LZC94_29895).

Pantothenate biosynthesis, valine/L-aspartate => pantothenate (module M00119, partly present):
Step 1: L-Valine <=> 3-Methyl-2-oxobutanoic acid. L-Valine + 2-Oxoglutarate <=> 3-Methyl-2-oxobutanoic acid + L-Glutamate (R01214, EC 2.6.1.42). Catalysed by branched-chain amino acid aminotransferase: LZC94_29210.
Step 2: 3-Methyl-2-oxobutanoic acid <=> 2-Dehydropantoate. 5,10-Methylenetetrahydrofolate + 3-Methyl-2-oxobutanoic acid + H2O <=> Tetrahydrofolate + 2-Dehydropantoate (R01226, EC 2.1.2.11). Catalysed by 3-methyl-2-oxobutanoate hydroxymethyltransferase: panB (LZC94_20890).
Step 3: 2-Dehydropantoate <=> (R)-Pantoate. Reaction R02472.
Step 4: New starting compound: L-Aspartate <=> beta-Alanine. Reaction R00489.
Step 5: (R)-Pantoate + beta-Alanine <=> Pantothenate. ATP + (R)-Pantoate + beta-Alanine <=> AMP + Diphosphate + Pantothenate (R02473, EC 6.3.2.1). Catalysed by pantoate--beta-alanine ligase: panC (LZC94_16395).

Ornithine-ammonia cycle (module M00978, partly present):
Step 1: Ammonia <=> L-Glutamine. Reaction R00253.
Step 2: L-Glutamine <=> Carbamoyl phosphate. 2 ATP + L-Glutamine + HCO3- + H2O <=> 2 ADP + Orthophosphate + L-Glutamate + Carbamoyl phosphate (R00575, EC 6.3.5.5). Catalysed by carbamoyl-phosphate synthase large subunit: carB (LZC94_38740); carbamoyl-phosphate synthase small subunit: carA (LZC94_26285).
Step 3: Carbamoyl phosphate <=> L-Citrulline. Reaction R01398.
Step 4: L-Citrulline <=> N-(L-Arginino)succinate. ATP + L-Citrulline + L-Aspartate <=> AMP + Diphosphate + N-(L-Arginino)succinate (R01954, EC 6.3.4.5). Catalysed by argininosuccinate synthase: argG (LZC94_03290).
Step 5: N-(L-Arginino)succinate <=> L-Arginine. N-(L-Arginino)succinate <=> Fumarate + L-Arginine (R01086, EC 4.3.2.1). Catalysed by argininosuccinate lyase: argH (LZC94_42225), argH (LZC94_47060).
Step 6: L-Arginine <=> CO2 + Ammonia. Reaction R13308.

Further reactions:
Malonyl-CoA <=> 3,5,7,9,11,13,15-Heptaoxo-hexadecanoyl-[acp]. 8 Malonyl-CoA + Acyl-carrier protein <=> 3,5,7,9,11,13,15-Heptaoxo-hexadecanoyl-[acp] + 8 CO2 + 8 CoA (R09258, EC 2.3.1.-). Catalysed by minimal PKS ketosynthase (KS/KS alpha): LZC94_46815; minimal PKS chain-length factor (CLF/KS beta): LZC94_46820; minimal PKS acyl carrier protein: LZC94_43970, LZC94_46825.
3,5,7,9,11,13,15-Heptaoxo-hexadecanoyl-[acp] <=> 7,9,12-Octaketide intermediate 1 (R09259). Catalysed by minimal PKS ketosynthase (KS/KS alpha): LZC94_46815; minimal PKS chain-length factor (CLF/KS beta): LZC94_46820; minimal PKS acyl carrier protein: LZC94_43970, LZC94_46825.
7,9,12-Octaketide intermediate 1 <=> 7,9,12-Octaketide intermediate 2. 7,9,12-Octaketide intermediate 1 + NADPH + H+ <=> 7,9,12-Octaketide intermediate 2 + NADP+ (R09262, EC 1.1.1.-). Catalysed by ketoreductase: fabG (LZC94_46830).
Malonamoyl-[acyl-carrier protein] + Malonyl-CoA <=> 18-Carbamoyl-3,5,7,9,11,13,15,17-octaoxooctadecanoyl-[acp]. Malonamoyl-[acyl-carrier protein] + 8 Malonyl-CoA <=> 18-Carbamoyl-3,5,7,9,11,13,15,17-octaoxooctadecanoyl-[acp] + 8 CO2 + 8 CoA (R11516, EC 2.3.1.260). Catalysed by minimal PKS ketosynthase (KS/KS alpha): LZC94_46815; minimal PKS chain-length factor (CLF/KS beta): LZC94_46820; minimal PKS acyl carrier protein: LZC94_43970, LZC94_46825.
18-Carbamoyl-3,5,7,9,11,13,15,17-octaoxooctadecanoyl-[acp] <=> C-9 Reduced nonaketamide. 18-Carbamoyl-3,5,7,9,11,13,15,17-octaoxooctadecanoyl-[acp] + NADPH + H+ <=> C-9 Reduced nonaketamide + NADP+ (R06642, EC 1.1.1.-). Catalysed by ketoreductase: fabG.
Malonyl-CoA <=> 3,5,7,9,11,13,15,17,19-Nonaoxo-eicosanoyl-[acp]. 10 Malonyl-CoA + Acyl-carrier protein <=> 3,5,7,9,11,13,15,17,19-Nonaoxo-eicosanoyl-[acp] + 10 CO2 + 10 CoA (R06643, EC 2.3.1.235, 2.3.1.-). Catalysed by minimal PKS ketosynthase (KS/KS alpha): LZC94_46815; minimal PKS chain-length factor (CLF/KS beta): LZC94_46820; minimal PKS acyl carrier protein: LZC94_43970, LZC94_46825.
7,9,12-Decaketide intermediate 1 <=> 7,9,12-Decaketide intermediate 2. 7,9,12-Decaketide intermediate 1 + NADPH + H+ <=> 7,9,12-Decaketide intermediate 2 + NADP+ (R09263, EC 1.1.1.-). Catalysed by ketoreductase: fabG.
3,5,7,9,11,13,15,17,19-Nonaoxo-eicosanoyl-[acp] <=> 7,12-Decaketide intermediate 1. 3,5,7,9,11,13,15,17,19-Nonaoxo-eicosanoyl-[acp] <=> 7,12-Decaketide intermediate 1 + H2O (R09268, EC 4.2.1.-). Catalysed by C7-C12 aromatase (ARO/CYC): LZC94_46835.
Isochorismate <=> 2-Succinyl-5-enolpyruvyl-6-hydroxy-3-cyclohexene-1-carboxylate. Isochorismate + 2-Oxoglutarate <=> 2-Succinyl-5-enolpyruvyl-6-hydroxy-3-cyclohexene-1-carboxylate + CO2 (R08165, EC 2.2.1.9). Catalysed by 2-succinyl-5-enolpyruvyl-6-hydroxy-3-cyclohexene-1-carboxylate synthase: menD (LZC94_30610).
(1R,6R)-6-Hydroxy-2-succinylcyclohexa-2,4-diene-1-carboxylate <=> 2-Succinylbenzoate. 2-Succinylbenzoate + H2O <=> (1R,6R)-6-Hydroxy-2-succinylcyclohexa-2,4-diene-1-carboxylate (R04031, EC 4.2.1.113). Catalysed by o-succinylbenzoate synthase: menC (LZC94_30600).
1,4-Dihydroxy-2-naphthoyl-CoA <=> 1,4-Dihydroxy-2-naphthoate. 1,4-Dihydroxy-2-naphthoyl-CoA + H2O <=> 1,4-Dihydroxy-2-naphthoate + CoA (R07262, EC 3.1.2.28). Catalysed by 1,4-dihydroxy-2-naphthoyl-CoA hydrolase: LZC94_09405.
Pyruvate <=> (S)-2-Acetolactate. (S)-2-Acetolactate + CO2 <=> 2 Pyruvate (R00226, EC 2.2.1.6). Catalysed by acetolactate synthase I/II/III large subunit: LZC94_21905; acetolactate synthase I/III small subunit: ilvN (LZC94_16495).
2-Oxobutanoate <=> (S)-2-Aceto-2-hydroxybutanoate. Pyruvate + 2-Oxobutanoate <=> (S)-2-Aceto-2-hydroxybutanoate + CO2 (R08648, EC 2.2.1.6). Catalysed by acetolactate synthase I/II/III large subunit: LZC94_21905; acetolactate synthase I/III small subunit: ilvN.
(S)-3-Methyl-2-oxopentanoic acid <=> L-Isoleucine. L-Isoleucine + 2-Oxoglutarate <=> (S)-3-Methyl-2-oxopentanoic acid + L-Glutamate (R02199, EC 2.6.1.42). Catalysed by branched-chain amino acid aminotransferase: LZC94_29210.
Glycine <=> Ammonia. Glycine + Tetrahydrofolate + NAD+ <=> 5,10-Methylenetetrahydrofolate + Ammonia + CO2 + NADH + H+ (R01221, EC 1.4.1.27). Catalysed by glycine cleavage system P protein (glycine dehydrogenase): gcvP (LZC94_36330); dihydrolipoyl dehydrogenase: lpdA (LZC94_16640); glycine cleavage system H protein: gcvH (LZC94_36315).
GTP <=> 2,5-Diamino-6-(5-phospho-D-ribosylamino)pyrimidin-4(3H)-one. GTP + 4 H2O <=> Formate + 2,5-Diamino-6-(5-phospho-D-ribosylamino)pyrimidin-4(3H)-one + 2 Orthophosphate (R00425, EC 3.5.4.25). Catalysed by GTP cyclohydrolase II: ribA (LZC94_05905); 3,4-dihydroxy 2-butanone 4-phosphate synthase / GTP cyclohydrolase II: ribA (LZC94_01425), ribB (LZC94_09865).
2,5-Diamino-6-(5-phospho-D-ribosylamino)pyrimidin-4(3H)-one <=> 5-Amino-6-(5'-phosphoribosylamino)uracil. 2,5-Diamino-6-(5-phospho-D-ribosylamino)pyrimidin-4(3H)-one + H2O <=> 5-Amino-6-(5'-phosphoribosylamino)uracil + Ammonia (R03459, EC 3.5.4.26). Catalysed by diaminohydroxyphosphoribosylaminopyrimidine deaminase / 5-amino-6-(5-phosphoribosylamino)uracil reductase: ribD (LZC94_08610).
5-Amino-6-(5'-phosphoribosylamino)uracil <=> 5-Amino-6-(5'-phospho-D-ribitylamino)uracil. 5-Amino-6-(5'-phospho-D-ribitylamino)uracil + NADP+ <=> 5-Amino-6-(5'-phosphoribosylamino)uracil + NADPH + H+ (R03458, EC 1.1.1.193). Catalysed by diaminohydroxyphosphoribosylaminopyrimidine deaminase / 5-amino-6-(5-phosphoribosylamino)uracil reductase: ribD.
D-Ribulose 5-phosphate <=> L-3,4-Dihydroxybutan-2-one 4-phosphate. D-Ribulose 5-phosphate <=> L-3,4-Dihydroxybutan-2-one 4-phosphate + Formate (R07281, EC 4.1.99.12). Catalysed by 3,4-dihydroxy 2-butanone 4-phosphate synthase / GTP cyclohydrolase II: ribA, ribB.
5-Amino-6-(1-D-ribitylamino)uracil + L-3,4-Dihydroxybutan-2-one 4-phosphate <=> 6,7-Dimethyl-8-(D-ribityl)lumazine. 5-Amino-6-(1-D-ribitylamino)uracil + L-3,4-Dihydroxybutan-2-one 4-phosphate <=> 6,7-Dimethyl-8-(D-ribityl)lumazine + 2 H2O + Orthophosphate (R04457, EC 2.5.1.78). Catalysed by 6,7-dimethyl-8-ribityllumazine synthase: ribE (LZC94_09860).
4-Hydroxybenzoate + all-trans-Polyprenyl diphosphate <=> 4-Hydroxy-3-polyprenylbenzoate. all-trans-Polyprenyl diphosphate + 4-Hydroxybenzoate <=> 4-Hydroxy-3-polyprenylbenzoate + Diphosphate (R05000, EC 2.5.1.39). Catalysed by 4-hydroxybenzoate polyprenyltransferase: ubiA (LZC94_31125).
2-Polyprenyl-6-hydroxyphenol <=> 2-Polyprenyl-6-methoxyphenol. 2-Polyprenyl-6-hydroxyphenol + S-Adenosyl-L-methionine <=> 2-Polyprenyl-6-methoxyphenol + S-Adenosyl-L-homocysteine (R08769, EC 2.1.1.222). Catalysed by 2-polyprenyl-6-hydroxyphenyl methylase / 3-demethylubiquinone-9 3-methyltransferase: ubiG (LZC94_37445).
3-Demethylubiquinol <=> Ubiquinol. S-Adenosyl-L-methionine + 3-Demethylubiquinol <=> S-Adenosyl-L-homocysteine + Ubiquinol (R12657, EC 2.1.1.64). Catalysed by 2-polyprenyl-6-hydroxyphenyl methylase / 3-demethylubiquinone-9 3-methyltransferase: ubiG.
Anthraniloyl-CoA <=> 2-Methylquinolin-4-ol. Anthraniloyl-CoA + 2 Malonyl-CoA <=> 2-Methylquinolin-4-ol + 3 CO2 + 3 CoA (R12049, EC 2.3.1.-). Catalysed by acyl carrier protein: LZC94_16210.
Validoxylamine A 7'-phosphate <=> Validoxylamine A. Validoxylamine A 7'-phosphate + H2O <=> Validoxylamine A + Orthophosphate (R11240, EC 3.1.3.101). Catalysed by validoxylamine A 7'-phosphate phosphatase: LZC94_28510.
Indoleglycerol phosphate <=> Indole. Indoleglycerol phosphate <=> Indole + D-Glyceraldehyde 3-phosphate (R02340, EC 4.2.1.20). Catalysed by tryptophan synthase alpha chain: trpA (LZC94_23895).
L-Methionine <=> S-Adenosyl-L-methionine. Orthophosphate + Diphosphate + S-Adenosyl-L-methionine <=> ATP + L-Methionine + H2O (R00177, EC 2.5.1.6). Catalysed by S-adenosylmethionine synthetase: metK (LZC94_36275).
L-4-Hydroxyphenylglycine + L-Arginine + L-Serine <=> Nocardicin G. 5 ATP + 3 L-4-Hydroxyphenylglycine + L-Arginine + L-Serine + H2O <=> 5 AMP + 5 Diphosphate + Nocardicin G + L-4-Hydroxyphenylglycyl-L-arginine (R10880). Catalysed by MbtH protein: LZC94_10140.
O-Phospho-L-serine <=> N-[(2S)-2-Amino-2-carboxyethyl]-L-glutamate. O-Phospho-L-serine + L-Glutamate <=> N-[(2S)-2-Amino-2-carboxyethyl]-L-glutamate + Orthophosphate (R11705, EC 2.5.1.140). Catalysed by N-(2-amino-2-carboxyethyl)-L-glutamate synthase: sbnA (LZC94_21360).
L-Arginine + D-Glyceraldehyde 3-phosphate <=> L-N2-(2-Carboxyethyl)arginine. D-Glyceraldehyde 3-phosphate + L-Arginine <=> L-N2-(2-Carboxyethyl)arginine + Orthophosphate (R05465, EC 2.5.1.66). Catalysed by N2-(2-carboxyethyl)arginine synthase: LZC94_29190.
Indoleglycerol phosphate <=> L-Tryptophan. L-Serine + Indoleglycerol phosphate <=> L-Tryptophan + D-Glyceraldehyde 3-phosphate + H2O (R02722, EC 4.2.1.20). Catalysed by tryptophan synthase alpha chain: trpA.
O-Phospho-L-homoserine <=> L-Threonine. O-Phospho-L-homoserine + H2O <=> L-Threonine + Orthophosphate (R01466, EC 4.2.3.1). Catalysed by threonine synthase: thrC (LZC94_33285).
6-Deoxydihydrokalafungin <=> Dihydrokalafungin. 6-Deoxydihydrokalafungin + Oxygen <=> Dihydrokalafungin + H2O (R06696). Catalysed by C-6 monooxygenase: LZC94_09820.
dTDP-glucose <=> dTDP-4-oxo-6-deoxy-D-glucose. dTDP-glucose <=> dTDP-4-oxo-6-deoxy-D-glucose + H2O (R06513, EC 4.2.1.46). Catalysed by dTDP-glucose 4,6-dehydratase: rfbB (LZC94_41970).
Chorismate <=> Prephenate (R01715, EC 5.4.99.5). Catalysed by chorismate mutase / prephenate dehydratase: pheA (LZC94_16700).
Prephenate <=> Phenylpyruvate. Prephenate <=> Phenylpyruvate + H2O + CO2 (R01373, EC 4.2.1.51). Catalysed by chorismate mutase / prephenate dehydratase: pheA.
L-Arogenate <=> L-Phenylalanine. L-Arogenate <=> L-Phenylalanine + H2O + CO2 (R00691, EC 4.2.1.51). Catalysed by chorismate mutase / prephenate dehydratase: pheA.
L-Histidine => Hercynine. L-Histidine + 3 S-Adenosyl-L-methionine + H+ <=> Hercynine + 3 S-Adenosyl-L-homocysteine (R01169, EC 2.1.1.44). Catalysed by L-histidine Nalpha-methyltransferase: egtD (LZC94_35020).
trans,trans-Farnesyl diphosphate <=> di-trans,poly-cis-Undecaprenyl diphosphate. trans,trans-Farnesyl diphosphate + 8 Isopentenyl diphosphate <=> di-trans,poly-cis-Undecaprenyl diphosphate + 8 Diphosphate (R06447, EC 2.5.1.31). Catalysed by undecaprenyl diphosphate synthase: uppS (LZC94_05060).
Acyl-carrier protein + Malonyl-CoA <=> Malonyl-[acyl-carrier protein]. Malonyl-CoA + Acyl-carrier protein <=> CoA + Malonyl-[acyl-carrier protein] (R01626, EC 2.3.1.39). Catalysed by [acyl-carrier-protein] S-malonyltransferase: fabD (LZC94_08640).
